# Cardiolipin Biosynthesis CL(a-13:0/i-17:0/i-18:0/a-21:0)[rac] (PW471193)

Organism: Homo sapiens
Category: Metabolic

## Summary
Cardiolipin (CL) is an important component of the inner mitochondrial membrane where it constitutes about 20% of the total lipid composition. It is essential for the optimal function of numerous enzymes that are involved in mitochondrial energy metabolism (Wikipedia). Cardiolipin biosynthesis occurs mainly in the mitochondria, but there also exists an alternative synthesis route for CDP-diacylglycerol that takes place in the endoplasmic reticulum. This second route may supplement this pathway. All membrane-localized enzymes are coloured dark green in the image. First, dihydroxyacetone phosphate (or glycerone phosphate) from glycolysis is used by the cytosolic enzyme glycerol-3-phosphate dehydrogenase [NAD(+)] to synthesize sn-glycerol 3-phosphate. Second, the mitochondrial outer membrane enzyme glycerol-3-phosphate acyltransferase esterifies an acyl-group to the sn-1 position of sn-glycerol 3-phosphate to form 1-acyl-sn-glycerol 3-phosphate (lysophosphatidic acid or LPA). Third, the enzyme 1-acyl-sn-glycerol-3-phosphate acyltransferase converts LPA into phosphatidic acid (PA or 1,2-diacyl-sn-glycerol 3-phosphate) by esterifying an acyl-group to the sn-2 position of the glycerol backbone. PA is then transferred to the inner mitochondrial membrane to continue cardiolipin synthesis. Fourth, magnesium-dependent phosphatidate cytidylyltransferase catalyzes the conversion of PA into CDP-diacylglycerol. Fifth, CDP-diacylglycerol--glycerol-3-phosphate 3-phosphatidyltransferase synthesizes phosphatidylglycerophosphate (PGP). Sixth, phosphatidylglycerophosphatase and protein-tyrosine phosphatase dephosphorylates PGP to form phosphatidylglycerol (PG). Last, cardiolipin synthase catalyzes the synthesis of cardiolipin by transferring a phosphatidyl group from a second CDP-diacylglycerol to PG. It requires a divalent metal cation cofactor.

## Reactions among these elements
1. Dihydroxyacetone phosphate + NADH => Glycerol 3-phosphate + NAD; catalyst: Glycerol-3-phosphate dehydrogenase [NAD(+)], cytoplasmic (GPD1)
2. Anteisotridecanoyl-CoA + Glycerol 3-phosphate => Coenzyme A + LysoPA(a-13:0/0:0); catalyst: Glycerol-3-phosphate acyltransferase (GPAM)
3. LysoPA(a-13:0/0:0) + Isoheptadecanoyl-CoA => PA(a-13:0/i-17:0) + Coenzyme A; catalyst: 1-Acyl-sn-glycerol-3-phosphate acyltransferase epsilon (AGPAT5)
4. Cytidine triphosphate + PA(a-13:0/i-17:0) => Pyrophosphate + CDP-DG(a-13:0/i-17:0); catalyst: Phosphatidate cytidylyltransferase 2 (CDS2)
5. CDP-DG(a-13:0/i-17:0) + Glycerol 3-phosphate => PGP(a-13:0/i-17:0) + Cytidine monophosphate; catalyst: CDP-diacylglycerol--glycerol-3-phosphate 3-phosphatidyltransferase, mitochondrial (PGS1)

## Proteins
Glycerol-3-phosphate dehydrogenase [NAD(+)], cytoplasmic (GPD1, P21695); 1-Acyl-sn-glycerol-3-phosphate acyltransferase epsilon (AGPAT5, Q9NUQ2); Phosphatidate cytidylyltransferase 2 (CDS2, O95674); CDP-diacylglycerol--glycerol-3-phosphate 3-phosphatidyltransferase, mitochondrial (PGS1, Q32NB8); Phosphatidylglycerophosphatase and protein-tyrosine phosphatase 1 (PTPMT1, Q8WUK0); Cardiolipin synthase (CRLS1, Q9UJA2); Glycerol-3-phosphate acyltransferase

## Genes in the diagram
GPAM

## Metabolites
Anteisotridecanoyl-CoA; CDP-DG(a-13:0/i-17:0); CDP-DG(i-18:0/a-21:0); Coenzyme A; Cytidine monophosphate; Cytidine triphosphate; Dihydroxyacetone phosphate; Glycerol 3-phosphate; Hydrogen Ion; Isoheptadecanoyl-CoA; LysoPA(a-13:0/0:0); NAD; NADH; PA(a-13:0/i-17:0); PG(16:0/16:0); PGP(a-13:0/i-17:0); Phosphate; Pyrophosphate; Water

## References
PMID 16678169, PMID 21173190, PMID 22409430, PMID 16460752